Cell Envelope Biosynthesis in an organism or community that the file does not name
Subsystem of SRR9220238.asm1 (Gibbons-Lab/2021_microbiome_course_data), a genome-scale metabolic model of an organism or community that the file does not name. It holds 49 reactions and 24 genes.
The model file names no subsystems; reactions are grouped by the subsystem or pathway that their identifiers have in BiGG, VMH, KEGG or MetaCyc, so a group may be only a fragment of its pathway.

1. D-alanine-D-alanine ligase (reversible), EC 6.3.2.4
   2 D-Alanine + ATP <-> ADP + D-Alanyl-D-alanine + H+ + Phosphate  (cytosol)
   Genes: k141_23_263

2. UDP-N-acetylmuramoyl-L-alanyl-D-glutamyl-meso-2,6-diaminopimeloyl-D-alanyl-D-alanine synthetase, EC 6.3.2.10
   D-Alanyl-D-alanine + ATP + UDP-N-acetylmuramoyl-L-alanyl-D-gamma-glutamyl-meso-2,6-diaminopimelate -> ADP + H+ + Phosphate + UDP-N-acetylmuramoyl-L-alanyl-D-glutamyl-meso-2,6-diaminopimeloyl-D-alanyl-D-alanine  (cytosol)
   Genes: k141_15_133

3. Phospho-N-acetylmuramoyl-pentapeptide-transferase (meso-2,6-diaminopimelate), EC 2.7.8.13
   Undecaprenyl phosphate + UDP-N-acetylmuramoyl-L-alanyl-D-glutamyl-meso-2,6-diaminopimeloyl-D-alanyl-D-alanine -> Undecaprenyl-diphospho-N-acetylmuramoyl-L-alanyl-D-glutamyl-meso-2,6-diaminopimeloyl-D-alanyl-D-alanine + UMP  (cytosol)
   Genes: k141_15_132

4. UDP-N-acetylglucosamine-N-acetylmuramyl-(pentapeptide)pyrophosphoryl-undecaprenol N-acetylglucosamine transferase, EC 2.4.1.227
   UDP-N-acetyl-D-glucosamine + Undecaprenyl-diphospho-N-acetylmuramoyl-L-alanyl-D-glutamyl-meso-2,6-diaminopimeloyl-D-alanyl-D-alanine -> H+ + Undecaprenyl-diphospho-N-acetylmuramoyl-(N-acetylglucosamine)-L-ala-D-glu-meso-2,6-diaminopimeloyl-D-ala-D-ala + UDP  (cytosol)
   Genes: k141_15_129

5. Ethanolamine ammonia-lyase, EC 4.3.1.7
   Ethanolamine -> Acetaldehyde + Ammonium  (cytosol)

6. Fatty-acid-CoA ligase (decanoate transport via vectoral Co-A coupling)
   ATP [cytosol] + CoA [cytosol] + Decanoate (n-C10:0) [periplasm] + H+ [periplasm] -> AMP [cytosol] + Decanoyl-CoA (n-C10:0CoA) [cytosol] + H+ [cytosol] + Diphosphate [cytosol]
   Genes: k141_22_290 or k141_22_352

7. Fatty-acid-CoA thioesterase (decanoate), EC 3.1.2.2
   Decanoyl-CoA (n-C10:0CoA) + H2O -> CoA + Decanoate (n-C10:0) + H+  (cytosol)
   Genes: k141_23_24

8. Fatty-acid-CoA ligase (dodecanoate transport via vectoral Co-A coupling)
   ATP [cytosol] + CoA [cytosol] + Dodecanoate (n-C12:0) [periplasm] + H+ [periplasm] -> AMP [cytosol] + Dodecanoyl-CoA (n-C12:0CoA) [cytosol] + H+ [cytosol] + Diphosphate [cytosol]
   Genes: k141_22_290 or k141_22_352

9. Fatty-acid-CoA thioesterase (dodecanoate), EC 3.1.2.2
   Dodecanoyl-CoA (n-C12:0CoA) + H2O -> CoA + Dodecanoate (n-C12:0) + H+  (cytosol)
   Genes: k141_23_24

10. Acyl-[acyl-carrier-protein] synthetase  (n-C12:0), EC 6.2.1.
   Acyl carrier protein + ATP + Dodecanoate (n-C12:0) -> AMP + Dodecanoyl-ACP (n-C12:0ACP) + Diphosphate  (cytosol)
   Genes: k141_16_98

11. Fatty-acyl-ACP hydrolase, EC 3.1.2.21
   Dodecanoyl-ACP (n-C12:0ACP) + H2O -> Acyl carrier protein + Dodecanoate (n-C12:0) + H+  (cytosol)
   Genes: k141_23_192

12. Acyl-[acyl-carrier-protein] synthetase  (n-C14:1), EC 6.2.1.20
   Acyl carrier protein + ATP + Tetradecenoate (n-C14:1) -> AMP + Diphosphate + Cis-tetradec-7-enoyl-[acyl-carrier protein] (n-C14:1)  (cytosol)
   Genes: k141_16_98

13. Fatty-acyl-ACP hydrolase, EC 3.1.2.14
   H2O + Cis-tetradec-7-enoyl-[acyl-carrier protein] (n-C14:1) -> Acyl carrier protein + H+ + Tetradecenoate (n-C14:1)  (cytosol)
   Genes: k141_23_192

14. Acyl-[acyl-carrier-protein] synthetase  (n-C16:1)
   Acyl carrier protein + ATP + Hexadecenoate (n-C16:1) -> AMP + Cis-hexadec-9-enoyl-[acyl-carrier protein] (n-C16:1) + Diphosphate  (cytosol)
   Genes: k141_16_98

15. Fatty-acyl-ACP hydrolase, EC 3.1.2.14
   H2O + Cis-hexadec-9-enoyl-[acyl-carrier protein] (n-C16:1) -> Acyl carrier protein + H+ + Hexadecenoate (n-C16:1)  (cytosol)
   Genes: k141_23_192

16. Acyl-[acyl-carrier-protein] synthetase  (n-C8:0), EC 6.2.1.
   Acyl carrier protein + ATP + Octanoate (n-C8:0) -> AMP + Octanoyl-ACP (n-C8:0ACP) + Diphosphate  (cytosol)
   Genes: k141_16_98

17. Fatty-acyl-ACP hydrolase, EC 3.1.2.21
   H2O + Octanoyl-ACP (n-C8:0ACP) -> Acyl carrier protein + H+ + Octanoate (n-C8:0)  (cytosol)

18. Fatty-acid-CoA ligase (tetradecanoate transport via vectoral Co-A coupling)
   ATP [cytosol] + CoA [cytosol] + H+ [periplasm] + Tetradecanoate (n-C14:0) [periplasm] -> AMP [cytosol] + H+ [cytosol] + Diphosphate [cytosol] + Tetradecanoyl-CoA (n-C14:0CoA) [cytosol]
   Genes: k141_22_290 or k141_22_352

19. Fatty-acid-CoA thioesterase (tetradecanoate), EC 3.1.2.2
   H2O + Tetradecanoyl-CoA (n-C14:0CoA) -> CoA + H+ + Tetradecanoate (n-C14:0)  (cytosol)
   Genes: k141_23_24

20. Fatty-acid-CoA ligase (tetradecenoate transport via vectoral Co-A coupling)
   ATP [cytosol] + CoA [cytosol] + H+ [periplasm] + Tetradecenoate (n-C14:1) [periplasm] -> AMP [cytosol] + H+ [cytosol] + Diphosphate [cytosol] + Tetradecenoyl-CoA (n-C14:1CoA) [cytosol]
   Genes: k141_22_290 or k141_22_352

21. Fatty-acid-CoA thioesterase (tetradecenoate)
   H2O + Tetradecenoyl-CoA (n-C14:1CoA) -> CoA + H+ + Tetradecenoate (n-C14:1)  (cytosol)
   Genes: k141_23_24

22. Fatty-acid-CoA ligase (hexadecanoate transport via vectoral Co-A coupling)
   ATP [cytosol] + CoA [cytosol] + H+ [periplasm] + Hexadecanoate (n-C16:0) [periplasm] -> AMP [cytosol] + H+ [cytosol] + Palmitoyl-CoA (n-C16:0CoA) [cytosol] + Diphosphate [cytosol]
   Genes: k141_22_290 or k141_22_352

23. Fatty-acid-CoA thioesterase (hexadecanoate), EC 3.1.2.2, 3.1.2.22
   H2O + Palmitoyl-CoA (n-C16:0CoA) -> CoA + H+ + Hexadecanoate (n-C16:0)  (cytosol)
   Genes: k141_23_24

24. Fatty-acid-CoA ligase (hexadecenoate transport via vectoral Co-A coupling)
   ATP [cytosol] + CoA [cytosol] + H+ [periplasm] + Hexadecenoate (n-C16:1) [periplasm] -> AMP [cytosol] + H+ [cytosol] + Hexadecenoyl-CoA (n-C16:1CoA) [cytosol] + Diphosphate [cytosol]
   Genes: k141_22_290 or k141_22_352

25. Fatty-acid-CoA thioesterase (hexadecenoate)
   H2O + Hexadecenoyl-CoA (n-C16:1CoA) -> CoA + H+ + Hexadecenoate (n-C16:1)  (cytosol)
   Genes: k141_23_24

26. Fatty-acid-CoA ligase (octadecanoate transport via vectoral Co-A coupling)
   ATP [cytosol] + CoA [cytosol] + H+ [periplasm] + Octadecanoate (n-C18:0) [periplasm] -> AMP [cytosol] + H+ [cytosol] + Diphosphate [cytosol] + Stearoyl-CoA (n-C18:0CoA) [cytosol]
   Genes: k141_22_290 or k141_22_352

27. Fatty-acid-CoA thioesterase (octadecanoate), EC 3.1.2.2
   H2O + Stearoyl-CoA (n-C18:0CoA) -> CoA + H+ + Octadecanoate (n-C18:0)  (cytosol)
   Genes: k141_23_24

28. Fatty-acid-CoA ligase (octadecenoate transport via vectoral Co-A coupling)
   ATP [cytosol] + CoA [cytosol] + H+ [periplasm] + Octadecenoate (n-C18:1) [periplasm] -> AMP [cytosol] + H+ [cytosol] + Octadecenoyl-CoA (n-C18:1CoA) [cytosol] + Diphosphate [cytosol]
   Genes: k141_22_290 or k141_22_352

29. Fatty-acid-CoA thioesterase (octadecenoate)
   H2O + Octadecenoyl-CoA (n-C18:1CoA) -> CoA + H+ + Octadecenoate (n-C18:1)  (cytosol)
   Genes: k141_23_24

30. Fatty-acid-CoA ligase (hexanoate transport via vectoral Co-A coupling)
   ATP [cytosol] + CoA [cytosol] + H+ [periplasm] + Hexanoate (n-C6:0) [periplasm] -> AMP [cytosol] + H+ [cytosol] + Hexanoyl-CoA (n-C6:0CoA) [cytosol] + Diphosphate [cytosol]
   Genes: k141_22_290 or k141_22_352

31. Fatty-acid-CoA thioesterase (hexanoate)
   H2O + Hexanoyl-CoA (n-C6:0CoA) -> CoA + H+ + Hexanoate (n-C6:0)  (cytosol)
   Genes: k141_23_24

32. Fatty-acid-CoA ligase (octanoate transport via vectoral Co-A coupling)
   ATP [cytosol] + CoA [cytosol] + H+ [periplasm] + Octanoate (n-C8:0) [periplasm] -> AMP [cytosol] + H+ [cytosol] + Octanoyl-CoA (n-C8:0CoA) [cytosol] + Diphosphate [cytosol]
   Genes: k141_22_290 or k141_22_352

33. Fatty-acid-CoA thioesterase (octanoate)
   H2O + Octanoyl-CoA (n-C8:0CoA) -> CoA + H+ + Octanoate (n-C8:0)  (cytosol)
   Genes: k141_23_24

34. Glucosamine-1-phosphate N-acetyltransferase, EC 2.3.1.157, 2.3.1.4
   Acetyl-CoA + D-Glucosamine 1-phosphate -> N-Acetyl-D-glucosamine 1-phosphate + CoA + H+  (cytosol)
   Genes: k141_22_358

35. UDP-N-acetylglucosamine diphosphorylase, EC 2.7.7.23
   N-Acetyl-D-glucosamine 1-phosphate + H+ + UTP -> Diphosphate + UDP-N-acetyl-D-glucosamine  (cytosol)
   Genes: k141_22_358

36. UDP-N-acetylglucosamine 1-carboxyvinyltransferase, EC 2.5.1.7
   Phosphoenolpyruvate + UDP-N-acetyl-D-glucosamine -> Phosphate + UDP-N-acetyl-3-O-(1-carboxyvinyl)-D-glucosamine  (cytosol)
   Genes: k141_23_266

37. UDP-N-acetylenolpyruvoylglucosamine reductase, EC 1.3.1.98
   H+ + NADPH + UDP-N-acetyl-3-O-(1-carboxyvinyl)-D-glucosamine -> NADP+ + UDP-N-acetylmuramate  (cytosol)
   Genes: k141_23_153

38. UDP-N-acetylmuramoyl-L-alanine synthetase, EC 6.3.2.8
   L-Alanine + ATP + UDP-N-acetylmuramate -> ADP + H+ + Phosphate + UDP-N-acetylmuramoyl-L-alanine  (cytosol)
   Genes: k141_15_128 or k141_23_346

39. UDP-N-acetylmuramoyl-L-alanyl-D-glutamate synthetase, EC 6.3.2.9
   ATP + D-Glutamate + UDP-N-acetylmuramoyl-L-alanine -> ADP + H+ + Phosphate + UDP-N-acetylmuramoyl-L-alanyl-D-glutamate  (cytosol)
   Genes: k141_15_131

40. UDP-N-acetylmuramoyl-L-alanyl-D-glutamyl-meso-2,6-diaminopimelate synthetase, EC 6.3.2.13
   Meso-2,6-Diaminoheptanedioate + ATP + UDP-N-acetylmuramoyl-L-alanyl-D-glutamate -> ADP + H+ + Phosphate + UDP-N-acetylmuramoyl-L-alanyl-D-gamma-glutamyl-meso-2,6-diaminopimelate  (cytosol)
   Genes: k141_15_114 or k141_15_131 or k141_15_133

41. UTP-glucose-1-phosphate uridylyltransferase (irreversible), EC 2.7.7.64, 2.7.7.9
   D-Glucose 1-phosphate + H+ + UTP -> Diphosphate + UDPglucose  (cytosol)
   Genes: k141_16_10 or k141_22_434

42. Glutamine-fructose-6-phosphate transaminase, EC 2.6.1.16
   D-Fructose 6-phosphate + L-Glutamine -> D-Glucosamine 6-phosphate + L-Glutamate  (cytosol)
   Genes: k141_11_44

43. Phosphoglucosamine mutase, EC 5.4.2.10
   D-Glucosamine 1-phosphate <-> D-Glucosamine 6-phosphate  (cytosol)
   Genes: k141_21_41

44. Glutamate racemase, EC 5.1.1.3
   D-Glutamate <-> L-Glutamate  (cytosol)
   Genes: k141_15_209

45. Mannose-1-phosphate guanylyltransferase (GDP), EC 2.7.7.22
   GDP + H+ + D-Mannose 1-phosphate -> GDP-D-mannose + Phosphate  (cytosol)
   Genes: k141_22_282

46. GDP-mannose mannosyl hydrolase
   GDP-D-mannose + H2O -> GDP + H+ + D-Mannose  (cytosol)

47. Myo-inositol 1-phosphatase, EC 3.1.3.25
   H2O + 1D-myo-Inositol 1-phosphate -> Myo-Inositol + Phosphate  (cytosol)
   Genes: k141_22_93

48. Undecaprenyl-diphosphatase
   H2O + Undecaprenyl diphosphate -> H+ + Phosphate + Undecaprenyl phosphate  (cytosol)
   Genes: k141_22_420

49. Undecaprenyl-diphosphatase (periplasm)
   H2O + Undecaprenyl diphosphate -> H+ + Phosphate + Undecaprenyl phosphate  (extracellular space)
   Genes: k141_22_420